Vitamin B6 metabolism in Acinetobacter baumannii strain 400667.7
Subsystem of iCN718 strain model 400667.7, a genome-scale metabolic model of Acinetobacter baumannii strain 400667.7. It holds 11 reactions and 7 genes.

reaction | equation | compartment | EC | gene rule | PMID
Erythrose 4-phosphate dehydrogenase | D-Erythrose 4-phosphate + H2O + NAD+ <=> 4-Phospho-D-erythronate + 2 H+ + NADH | cytosol | 1.2.1.72 | ABAYE2594 | -
Erythronate 4-phosphate (4per) dehydrogenase | 4-Phospho-D-erythronate + NAD+ <=> H+ + NADH + 2-Oxo-3-hydroxy-4-phosphobutanoate | cytosol | 1.1.1.290 | ABAYE0853 | -
O-Phospho-4-hydroxy-L-threonine:2-oxoglutarate aminotransferase | L-Glutamate + 2-Oxo-3-hydroxy-4-phosphobutanoate <=> 2-Oxoglutarate + O-Phospho-4-hydroxy-L-threonine | cytosol | 2.6.1.52 | ABAYE0877 | -
4-Hydroxy-L-threonine synthase | H2O + O-Phospho-4-hydroxy-L-threonine => 4-Hydroxy-L-threonine + Phosphate | cytosol | 4.2.3, 4.2.3.1 | ABAYE3531 | -
HT44D | H+ + NAD+ + O-Phospho-4-hydroxy-L-threonine => 3-Amino-2-oxopropyl phosphate + CO2 + NADH | cytosol | - | ABAYE0489 | -
P5PSDP | 3-Amino-2-oxopropyl phosphate + 1-deoxy-D-xylulose 5-phosphate + NAD+ => CO2 + 2 H2O + H+ + NADH + Pyridoxine 5'-phosphate + Phosphate | cytosol | - | ABAYE0945 | -
Pyridoxine 5'-phosphate oxidase | O2 + Pyridoxine 5'-phosphate => Hydrogen peroxide + Pyridoxal 5'-phosphate | cytosol | 1.4.3.5 | ABAYE0168 | -
Pyridoxal 5-phosphate phosphatase | H2O + Pyridoxal 5'-phosphate => Phosphate + Pyridoxal | cytosol | 3.1.3.74 | - | -
Pyridoxine oxidase | O2 + Pyridoxine <=> Hydrogen peroxide + Pyridoxal | cytosol | 1.1.3.12, 1.4.3.5 | ABAYE0168 | -
Pyridoxal oxidase | 2 H2O + Ammonium + 0.5 O2 + Pyridoxal <=> 2 Hydrogen peroxide + Pyridoxamine | cytosol | 1.4.3.5 | ABAYE0168 | -
Pyridoxamine 5'-phosphate oxidase | H2O + O2 + Pyridoxamine 5'-phosphate => Hydrogen peroxide + Ammonium + Pyridoxal 5'-phosphate | cytosol | 1.4.3.5 | ABAYE0168 | -